A KEGG organism pathway
Organism: Diaphorobacter sp. JS3051 (Prokaryotes > Bacteria > Betaproteobacteria > Diaphorobacter)
Projected from a reference pathway through KEGG orthologs, so not all of it need apply to this organism.
Only part of this genome's gene assignments is listed here.

Reaction sequence 1:
Step 1: Acetyl-[acyl-carrier protein] + Malonyl-[acyl-carrier protein] => Acetoacetyl-[acp]. Acetyl-[acyl-carrier protein] + Malonyl-[acyl-carrier protein] <=> Acetoacetyl-[acp] + CO2 + Acyl-carrier protein (R04355, EC 2.3.1.41). Catalysed by 3-oxoacyl-[acyl-carrier-protein] synthase I: fabB (I3K84_10400).
Step 2: Acetoacetyl-[acp] => (3R)-3-Hydroxybutanoyl-[acyl-carrier protein]. (3R)-3-Hydroxybutanoyl-[acyl-carrier protein] + NADP+ <=> Acetoacetyl-[acp] + NADPH + H+ (R04533, EC 1.1.1.100). Catalysed by 3-oxoacyl-[acyl-carrier protein] reductase: I3K84_07665.
Step 3: (3R)-3-Hydroxybutanoyl-[acyl-carrier protein] => But-2-enoyl-[acyl-carrier protein]. (3R)-3-Hydroxybutanoyl-[acyl-carrier protein] <=> But-2-enoyl-[acyl-carrier protein] + H2O (R04428, EC 4.2.1.59). Catalysed by 3-hydroxyacyl-[acyl-carrier protein] dehydratase / trans-2-decenoyl-[acyl-carrier protein] isomerase: fabA (I3K84_10405); 3-hydroxyacyl-[acyl-carrier-protein] dehydratase: fabZ (I3K84_06390).
Step 4: But-2-enoyl-[acyl-carrier protein] => Butyryl-[acp]. Butyryl-[acp] + NAD+ <=> But-2-enoyl-[acyl-carrier protein] + NADH + H+ (R04429, EC 1.3.1.9). Catalysed by enoyl-[acyl-carrier protein] reductase I: fabI (I3K84_02985). Alternatively: Butyryl-[acp] + NADP+ <=> But-2-enoyl-[acyl-carrier protein] + NADPH + H+ (R04430, EC 1.3.1.10). Catalysed by enoyl-[acyl-carrier protein] reductase I: fabI.
Step 5: Butyryl-[acp] + Malonyl-[acyl-carrier protein] => 3-Oxohexanoyl-[acp]. Butyryl-[acp] + Malonyl-[acyl-carrier protein] <=> 3-Oxohexanoyl-[acp] + CO2 + Acyl-carrier protein (R04952, EC 2.3.1.41). Catalysed by 3-oxoacyl-[acyl-carrier-protein] synthase I: fabB.
Step 6: 3-Oxohexanoyl-[acp] => (3R)-3-Hydroxyhexanoyl-[acyl-carrier protein]. (3R)-3-Hydroxyhexanoyl-[acyl-carrier protein] + NADP+ <=> 3-Oxohexanoyl-[acp] + NADPH + H+ (R04953, EC 1.1.1.100). Catalysed by 3-oxoacyl-[acyl-carrier protein] reductase: I3K84_07665.
Step 7: (3R)-3-Hydroxyhexanoyl-[acyl-carrier protein] => trans-Hex-2-enoyl-[acp]. (3R)-3-Hydroxyhexanoyl-[acyl-carrier protein] <=> trans-Hex-2-enoyl-[acp] + H2O (R04954, EC 4.2.1.59). Catalysed by 3-hydroxyacyl-[acyl-carrier protein] dehydratase / trans-2-decenoyl-[acyl-carrier protein] isomerase: fabA; 3-hydroxyacyl-[acyl-carrier-protein] dehydratase: fabZ.
Step 8: trans-Hex-2-enoyl-[acp] => Hexanoyl-[acp]. Hexanoyl-[acp] + NAD+ <=> trans-Hex-2-enoyl-[acp] + NADH + H+ (R04955, EC 1.3.1.9). Catalysed by enoyl-[acyl-carrier protein] reductase I: fabI. Alternatively: Hexanoyl-[acp] + NADP+ <=> trans-Hex-2-enoyl-[acp] + NADPH + H+ (R04956, EC 1.3.1.10). Catalysed by enoyl-[acyl-carrier protein] reductase I: fabI.
Step 9: Hexanoyl-[acp] + Malonyl-[acyl-carrier protein] => 3-Oxooctanoyl-[acp]. Hexanoyl-[acp] + Malonyl-[acyl-carrier protein] <=> 3-Oxooctanoyl-[acp] + CO2 + Acyl-carrier protein (R04957, EC 2.3.1.41). Catalysed by 3-oxoacyl-[acyl-carrier-protein] synthase I: fabB.
Step 10: 3-Oxooctanoyl-[acp] => (3R)-3-Hydroxyoctanoyl-[acyl-carrier protein]. (3R)-3-Hydroxyoctanoyl-[acyl-carrier protein] + NADP+ <=> 3-Oxooctanoyl-[acp] + NADPH + H+ (R04536, EC 1.1.1.100). Catalysed by 3-oxoacyl-[acyl-carrier protein] reductase: I3K84_07665.
Step 11: (3R)-3-Hydroxyoctanoyl-[acyl-carrier protein] => trans-Oct-2-enoyl-[acp]. (3R)-3-Hydroxyoctanoyl-[acyl-carrier protein] <=> trans-Oct-2-enoyl-[acp] + H2O (R04537, EC 4.2.1.59). Catalysed by 3-hydroxyacyl-[acyl-carrier protein] dehydratase / trans-2-decenoyl-[acyl-carrier protein] isomerase: fabA; 3-hydroxyacyl-[acyl-carrier-protein] dehydratase: fabZ.
Step 12: trans-Oct-2-enoyl-[acp] => Octanoyl-[acp]. Octanoyl-[acp] + NAD+ <=> trans-Oct-2-enoyl-[acp] + NADH + H+ (R04958, EC 1.3.1.9). Catalysed by enoyl-[acyl-carrier protein] reductase I: fabI. Alternatively: Octanoyl-[acp] + NADP+ <=> trans-Oct-2-enoyl-[acp] + NADPH + H+ (R04959, EC 1.3.1.10). Catalysed by enoyl-[acyl-carrier protein] reductase I: fabI.
Step 13: Octanoyl-[acp] + Malonyl-[acyl-carrier protein] => 3-Oxodecanoyl-[acp]. Octanoyl-[acp] + Malonyl-[acyl-carrier protein] <=> 3-Oxodecanoyl-[acp] + CO2 + Acyl-carrier protein (R04960, EC 2.3.1.41). Catalysed by 3-oxoacyl-[acyl-carrier-protein] synthase I: fabB.
Step 14: 3-Oxodecanoyl-[acp] => (3R)-3-Hydroxydecanoyl-[acyl-carrier protein]. (3R)-3-Hydroxydecanoyl-[acyl-carrier protein] + NADP+ <=> 3-Oxodecanoyl-[acp] + NADPH (R04534, EC 1.1.1.100). Catalysed by 3-oxoacyl-[acyl-carrier protein] reductase: I3K84_07665.
Step 15: (3R)-3-Hydroxydecanoyl-[acyl-carrier protein] => trans-Dec-2-enoyl-[acp]. (3R)-3-Hydroxydecanoyl-[acyl-carrier protein] <=> trans-Dec-2-enoyl-[acp] + H2O (R04535, EC 4.2.1.59). Catalysed by 3-hydroxyacyl-[acyl-carrier protein] dehydratase / trans-2-decenoyl-[acyl-carrier protein] isomerase: fabA; 3-hydroxyacyl-[acyl-carrier-protein] dehydratase: fabZ.
Step 16: trans-Dec-2-enoyl-[acp] => Decanoyl-[acp]. Decanoyl-[acp] + NAD+ <=> trans-Dec-2-enoyl-[acp] + NADH + H+ (R04961, EC 1.3.1.9). Catalysed by enoyl-[acyl-carrier protein] reductase I: fabI. Alternatively: Decanoyl-[acp] + NADP+ <=> trans-Dec-2-enoyl-[acp] + NADPH + H+ (R04962, EC 1.3.1.10). Catalysed by enoyl-[acyl-carrier protein] reductase I: fabI.
Step 17: Decanoyl-[acp] + Malonyl-[acyl-carrier protein] => 3-Oxododecanoyl-[acp]. Decanoyl-[acp] + Malonyl-[acyl-carrier protein] <=> 3-Oxododecanoyl-[acp] + CO2 + Acyl-carrier protein (R04963, EC 2.3.1.41). Catalysed by 3-oxoacyl-[acyl-carrier-protein] synthase I: fabB.
Step 18: 3-Oxododecanoyl-[acp] => (3R)-3-Hydroxydodecanoyl-[acyl-carrier protein]. (3R)-3-Hydroxydodecanoyl-[acyl-carrier protein] + NADP+ <=> 3-Oxododecanoyl-[acp] + NADPH + H+ (R04964, EC 1.1.1.100). Catalysed by 3-oxoacyl-[acyl-carrier protein] reductase: I3K84_07665.
Step 19: (3R)-3-Hydroxydodecanoyl-[acyl-carrier protein] => trans-Dodec-2-enoyl-[acp]. (3R)-3-Hydroxydodecanoyl-[acyl-carrier protein] <=> trans-Dodec-2-enoyl-[acp] + H2O (R04965, EC 4.2.1.59). Catalysed by 3-hydroxyacyl-[acyl-carrier protein] dehydratase / trans-2-decenoyl-[acyl-carrier protein] isomerase: fabA; 3-hydroxyacyl-[acyl-carrier-protein] dehydratase: fabZ.
Step 20: trans-Dodec-2-enoyl-[acp] => Dodecanoyl-[acyl-carrier protein]. Dodecanoyl-[acyl-carrier protein] + NAD+ <=> trans-Dodec-2-enoyl-[acp] + NADH + H+ (R04724, EC 1.3.1.9). Catalysed by enoyl-[acyl-carrier protein] reductase I: fabI. Alternatively: Dodecanoyl-[acyl-carrier protein] + NADP+ <=> trans-Dodec-2-enoyl-[acp] + NADPH + H+ (R04725, EC 1.3.1.10). Catalysed by enoyl-[acyl-carrier protein] reductase I: fabI.
Step 21: Dodecanoyl-[acyl-carrier protein] + Malonyl-[acyl-carrier protein] => 3-Oxotetradecanoyl-[acp]. Dodecanoyl-[acyl-carrier protein] + Malonyl-[acyl-carrier protein] <=> 3-Oxotetradecanoyl-[acp] + CO2 + Acyl-carrier protein (R04726, EC 2.3.1.41). Catalysed by 3-oxoacyl-[acyl-carrier-protein] synthase I: fabB.
Step 22: 3-Oxotetradecanoyl-[acp] => (3R)-3-Hydroxytetradecanoyl-[acyl-carrier protein]. (3R)-3-Hydroxytetradecanoyl-[acyl-carrier protein] + NADP+ <=> 3-Oxotetradecanoyl-[acp] + NADPH + H+ (R04566, EC 1.1.1.100). Catalysed by 3-oxoacyl-[acyl-carrier protein] reductase: I3K84_07665.
Step 23: (3R)-3-Hydroxytetradecanoyl-[acyl-carrier protein] => trans-Tetradec-2-enoyl-[acp]. (3R)-3-Hydroxytetradecanoyl-[acyl-carrier protein] <=> trans-Tetradec-2-enoyl-[acp] + H2O (R04568, EC 4.2.1.59). Catalysed by 3-hydroxyacyl-[acyl-carrier protein] dehydratase / trans-2-decenoyl-[acyl-carrier protein] isomerase: fabA; 3-hydroxyacyl-[acyl-carrier-protein] dehydratase: fabZ.
Step 24: trans-Tetradec-2-enoyl-[acp] => Tetradecanoyl-[acp]. Tetradecanoyl-[acp] + NAD+ <=> trans-Tetradec-2-enoyl-[acp] + NADH + H+ (R04966, EC 1.3.1.9). Catalysed by enoyl-[acyl-carrier protein] reductase I: fabI. Alternatively: Tetradecanoyl-[acp] + NADP+ <=> trans-Tetradec-2-enoyl-[acp] + NADPH + H+ (R04967, EC 1.3.1.10). Catalysed by enoyl-[acyl-carrier protein] reductase I: fabI.
Step 25: Tetradecanoyl-[acp] + Malonyl-[acyl-carrier protein] => 3-Oxohexadecanoyl-[acp]. Tetradecanoyl-[acp] + Malonyl-[acyl-carrier protein] <=> 3-Oxohexadecanoyl-[acp] + CO2 + Acyl-carrier protein (R04968, EC 2.3.1.41). Catalysed by 3-oxoacyl-[acyl-carrier-protein] synthase I: fabB.
Step 26: 3-Oxohexadecanoyl-[acp] => (3R)-3-Hydroxypalmitoyl-[acyl-carrier protein]. (3R)-3-Hydroxypalmitoyl-[acyl-carrier protein] + NADP+ <=> 3-Oxohexadecanoyl-[acp] + NADPH + H+ (R04543, EC 1.1.1.100). Catalysed by 3-oxoacyl-[acyl-carrier protein] reductase: I3K84_07665.
Step 27: (3R)-3-Hydroxypalmitoyl-[acyl-carrier protein] => trans-Hexadec-2-enoyl-[acp]. (3R)-3-Hydroxypalmitoyl-[acyl-carrier protein] <=> trans-Hexadec-2-enoyl-[acp] + H2O (R04544, EC 4.2.1.59). Catalysed by 3-hydroxyacyl-[acyl-carrier protein] dehydratase / trans-2-decenoyl-[acyl-carrier protein] isomerase: fabA; 3-hydroxyacyl-[acyl-carrier-protein] dehydratase: fabZ.
Step 28: trans-Hexadec-2-enoyl-[acp] => Hexadecanoyl-[acp]. Hexadecanoyl-[acp] + NAD+ <=> trans-Hexadec-2-enoyl-[acp] + NADH + H+ (R04969, EC 1.3.1.9). Catalysed by enoyl-[acyl-carrier protein] reductase I: fabI. Alternatively: Hexadecanoyl-[acp] + NADP+ <=> trans-Hexadec-2-enoyl-[acp] + NADPH + H+ (R04970, EC 1.3.1.10). Catalysed by enoyl-[acyl-carrier protein] reductase I: fabI.

Further reactions:
- (S)-3-Hydroxyhexadecanoyl-CoA <=> 3-Oxopalmitoyl-CoA. (S)-3-Hydroxyhexadecanoyl-CoA + NAD+ <=> 3-Oxopalmitoyl-CoA + NADH + H+ (R04737, EC 1.1.1.35). Catalysed by 3-hydroxyacyl-CoA dehydrogenase: I3K84_15535.
- (S)-3-Hydroxytetradecanoyl-CoA <=> 3-Oxotetradecanoyl-CoA. (S)-3-Hydroxytetradecanoyl-CoA + NAD+ <=> 3-Oxotetradecanoyl-CoA + NADH (R04739, EC 1.1.1.35). Catalysed by 3-hydroxyacyl-CoA dehydrogenase: I3K84_15535.
- (S)-3-Hydroxydodecanoyl-CoA <=> 3-Oxododecanoyl-CoA. (S)-3-Hydroxydodecanoyl-CoA + NAD+ <=> 3-Oxododecanoyl-CoA + NADH + H+ (R04741, EC 1.1.1.35). Catalysed by 3-hydroxyacyl-CoA dehydrogenase: I3K84_15535.
- (S)-Hydroxydecanoyl-CoA <=> 3-Oxodecanoyl-CoA. (S)-Hydroxydecanoyl-CoA + NAD+ <=> 3-Oxodecanoyl-CoA + NADH + H+ (R04743, EC 1.1.1.35). Catalysed by 3-hydroxyacyl-CoA dehydrogenase: I3K84_15535.
- (S)-3-Hydroxyoctanoyl-CoA <=> 3-Oxooctanoyl-CoA. (S)-3-Hydroxyoctanoyl-CoA + NAD+ <=> 3-Oxooctanoyl-CoA + NADH + H+ (R04745, EC 1.1.1.35). Catalysed by 3-hydroxyacyl-CoA dehydrogenase: I3K84_15535.
- (S)-Hydroxyhexanoyl-CoA <=> 3-Oxohexanoyl-CoA. (S)-Hydroxyhexanoyl-CoA + NAD+ <=> 3-Oxohexanoyl-CoA + NADH + H+ (R04748, EC 1.1.1.35). Catalysed by 3-hydroxyacyl-CoA dehydrogenase: I3K84_15535.
- 3-Oxohexanoyl-CoA <=> Butanoyl-CoA + Acetyl-CoA. Acetyl-CoA + Butanoyl-CoA <=> CoA + 3-Oxohexanoyl-CoA (R01177, EC 2.3.1.9). Catalysed by acetyl-CoA C-acetyltransferase: I3K84_15340.
- (S)-3-Hydroxybutanoyl-CoA <=> Acetoacetyl-CoA. (S)-3-Hydroxybutanoyl-CoA + NAD+ <=> Acetoacetyl-CoA + NADH + H+ (R01975, EC 1.1.1.35). Catalysed by 3-hydroxyacyl-CoA dehydrogenase: I3K84_15535.
- Acetoacetyl-CoA <=> Acetyl-CoA. 2 Acetyl-CoA <=> CoA + Acetoacetyl-CoA (R00238, EC 2.3.1.9). Catalysed by acetyl-CoA C-acetyltransferase: I3K84_15340.
- Acetyl-CoA => Malonyl-CoA. ATP + Acetyl-CoA + HCO3- <=> ADP + Orthophosphate + Malonyl-CoA (R00742, EC 6.4.1.2). Catalysed by acetyl-CoA carboxylase, biotin carboxylase subunit: accC (I3K84_16400); acetyl-CoA carboxylase biotin carboxyl carrier protein: I3K84_16395.
- Malonyl-CoA => Malonyl-[acyl-carrier protein]. Malonyl-CoA + Acyl-carrier protein <=> CoA + Malonyl-[acyl-carrier protein] (R01626, EC 2.3.1.39). Catalysed by [acyl-carrier-protein] S-malonyltransferase: fabD (I3K84_06780).
- Hexadecanoic acid => Palmitoyl-CoA. ATP + Hexadecanoic acid + CoA <=> AMP + Palmitoyl-CoA + Diphosphate (R01280, EC 6.2.1.3). Catalysed by long-chain-fatty-acid---CoA ligase: I3K84_10455.
- Hexadecanoyl-[acp] => 3-Oxostearoyl-[acp]. Hexadecanoyl-[acp] + Malonyl-[acyl-carrier protein] <=> 3-Oxostearoyl-[acp] + Acyl-carrier protein + CO2 (R07762, EC 2.3.1.41). Catalysed by 3-oxoacyl-[acyl-carrier-protein] synthase I: fabB.
- 3-Oxostearoyl-[acp] => (3R)-3-Hydroxyoctadecanoyl-[acyl-carrier protein]. 3-Oxostearoyl-[acp] + NADPH + H+ <=> (3R)-3-Hydroxyoctadecanoyl-[acyl-carrier protein] + NADP+ (R07763, EC 1.1.1.100). Catalysed by 3-oxoacyl-[acyl-carrier protein] reductase: I3K84_07665.
- (3R)-3-Hydroxyoctadecanoyl-[acyl-carrier protein] => (2E)-Octadecenoyl-[acp]. (3R)-3-Hydroxyoctadecanoyl-[acyl-carrier protein] <=> (2E)-Octadecenoyl-[acp] + H2O (R07764, EC 2.3.1.-, 4.2.1.-). Catalysed by 3-hydroxyacyl-[acyl-carrier-protein] dehydratase: fabZ.
- (2E)-Octadecenoyl-[acp] => Octadecanoyl-[acyl-carrier protein]. (2E)-Octadecenoyl-[acp] + NADH + H+ <=> Octadecanoyl-[acyl-carrier protein] + NAD+ (R07765, EC 1.3.1.9). Catalysed by enoyl-[acyl-carrier protein] reductase I: fabI.

This pathway is Fatty acid metabolism - Diaphorobacter sp. JS3051.
KEGG pathway dis01212
Class: Pathway map

Modules complete in this genome:
- beta-Oxidation, acyl-CoA synthesis (M00086)
- Fatty acid biosynthesis, elongation (M00083)
- beta-Oxidation (M00087)
